One subsystem of tarmodelspombe (hongzhonglu/AlphaGEM), a genome-scale metabolic model of an organism or community that the file does not name: 8 reactions and 11 genes.

1. phosphoglucosamine mutase, EC 5.4.2.3
   alpha-D-glucosamine 1-phosphate ⇌ alpha-D-glucosamine 6-phosphate  (cytosol)
   Genes: Q09770 or Q09687
   Evidence: PMID 8174553

2. glucosamine-6-phosphate deaminase
   alpha-D-glucosamine 6-phosphate + H2O → ammonium + D-fructose 6-phosphate  (cytosol)
   Evidence: PMID 369615

3. N-acetylglucosamine-6-phosphate synthase, EC 2.3.1.4
   acetyl-CoA + alpha-D-glucosamine 6-phosphate → coenzyme A + H+ + N-acetyl-D-glucosamine 6-phosphate  (cytosol)
   Genes: O94340 or O13738
   Evidence: PMID 9867860
   Note: alternative MetaNetX ID MNXR124394 (PR #220) | rxnDirection curated (PR #227)

4. phosphoacetylglucosamine mutase, EC 5.4.2.3
   N-acetyl-D-glucosamine 6-phosphate ⇌ N-acetyl-alpha-D-glucosamine 1-phosphate  (cytosol)
   Genes: Q09770 or Q09687
   Evidence: PMID 8174553

5. UDP-N-acetylglucosamine diphosphorylase, EC 2.7.7.23
   H+ + N-acetyl-alpha-D-glucosamine 1-phosphate + UTP ⇌ diphosphate + UDP-N-acetyl-alpha-D-glucosamine  (cytosol)
   Genes: O94617 or P78811 or O59819
   Evidence: PMID 16408321

6. chitin synthase, EC 2.4.1.16
   UDP-N-acetyl-alpha-D-glucosamine → chitin + H+ + UDP  (cytosol)
   Genes: O74756 or P30597
   Evidence: PMID 16408321

7. NADH:ferricytochrome-b5 oxidoreductase, EC 1.6.2.2
   NADH + 2 Ferricytochrome b5 ⇌ H+ + 2 Ferrocytochrome b5  (erm)
   Genes: O13809 or O74557
   Note: added after new annotation (PR #142)

8. NADH-cytochrome b5 reductase 1 (EC 1.6.2.2) (Microsomal cytochrome b reductase) (P35)
   NADH + 2 Ferricytochrome b5 ⇌ H+ + NAD + 2 Ferrocytochrome b5  (mitochondrion)
   Genes: O13809 or O74557
   Note: added after new annotation (PR #142)

Genes: O74756, P30597, O94340, O13738, Q09770, Q09687, O94617, P78811, O59819, O13809, O74557

Subsystem: Amino sugar and nucleotide sugar metabolism